One subsystem of AGORA2 Escherichia coli KTE47, a genome-scale metabolic model of Escherichia coli KTE47, version 2.01: 570 reactions and 115 genes.

reaction | equation | compartment | EC | gene rule | PMID
Demand for ATP, Cytosolic | ATP + H2O -> ADP + H+ + phosphate | cytosol | - | - | -
DNA replication | -> DNA replication | cytosol | - | (A1S3_RS02220 or WP_000059111.1) and A1S3_RS01720 and A1S3_RS15235 and unknown gene and (WP_001281253.1 or A1S3_RS09555) and unknown genes and A1S3_RS05605 and A1S3_RS18440 and (A1S3_RS14165 or WP_001295576.1) and unknown gene and (A1S3_RS05420 or WP_000844628.1 or WP_000918827.1) and A1S3_RS05690 and A1S3_RS02225 and A1S3_RS00405 and (A1S3_RS25120 or WP_001553738.1 or A1S3_RS22900 or A1S3_RS01115) and A1S3_RS17770 and unknown genes and (A1S3_RS02235 or WP_001298010.1) and A1S3_RS08770 and A1S3_RS20180 | -
Protein biosynthesis | -> Protein biosynthesis | cytosol | - | A1S3_RS04170 and A1S3_RS04155 and A1S3_RS04875 and A1S3_RS02570 and (A1S3_RS19225 or A1S3_RS04250) and A1S3_RS04145 and A1S3_RS12630 and A1S3_RS04695 and A1S3_RS05425 and A1S3_RS04195 and A1S3_RS08825 and A1S3_RS04880 and A1S3_RS04175 and A1S3_RS04205 and A1S3_RS04200 and A1S3_RS16390 and A1S3_RS11580 and A1S3_RS02565 and A1S3_RS22090 and A1S3_RS04190 and A1S3_RS04980 and A1S3_RS20160 and A1S3_RS15285 and A1S3_RS04140 and A1S3_RS00120 and A1S3_RS07870 and A1S3_RS04235 and A1S3_RS04240 and A1S3_RS04210 and A1S3_RS20945 and A1S3_RS04180 and A1S3_RS12640 and A1S3_RS04215 and A1S3_RS03845 and A1S3_RS02215 and A1S3_RS12635 and A1S3_RS17760 and (A1S3_RS19220 or A1S3_RS00400) and A1S3_RS18165 and A1S3_RS16225 and unknown gene and A1S3_RS11955 and A1S3_RS04025 and A1S3_RS07565 and A1S3_RS02925 and unknown gene and A1S3_RS20955 and A1S3_RS04275 and unknown gene and A1S3_RS12995 and A1S3_RS04690 and A1S3_RS00115 and A1S3_RS22085 and A1S3_RS07885 and A1S3_RS10120 and A1S3_RS00125 and (A1S3_RS04310 or WP_000004421.1) and A1S3_RS08345 and A1S3_RS21815 and A1S3_RS04230 and A1S3_RS04030 and A1S3_RS20255 and A1S3_RS04255 and A1S3_RS04225 and A1S3_RS04265 and unknown gene and A1S3_RS04165 and A1S3_RS04260 and A1S3_RS12625 and (A1S3_RS22455 or A1S3_RS06490) and A1S3_RS04185 and A1S3_RS22100 and A1S3_RS02930 and A1S3_RS04220 and A1S3_RS12620 and A1S3_RS04150 and A1S3_RS04160 | -
RNA transcription | -> RNA transcription | cytosol | - | (WP_000437380.1 or A1S3_RS05415) and A1S3_RS00110 and (A1S3_RS04960 or WP_001031057.1) and (A1S3_RS02210 or WP_000239730.1) and A1S3_RS07880 and A1S3_RS09115 and A1S3_RS04270 and A1S3_RS05470 and unknown genes and A1S3_RS00105 and unknown gene and A1S3_RS08115 | -
Boundary reactions, cytosol, leaves the system: 4-Hydroxy-benzyl alcohol; 5-deoxyribose; 5-Methylthio-D-ribose; S-Adenosyl-4-methylthio-2-oxobutanoate; glycolaldehyde; Hydroquinone; Sodium; Biotin; 5-Deoxyadenosine; glycine betaine; KDO(2)-lipid IV(A) with laurate; [ThiS protein].
Boundary reactions, cytosol, both ways: 4,5-dihydroxy-2,3-pentanedione; Produced biomass; 5,6-Dimethylbenzimidazole; Sulfur; Thiocarboxy-[ThiS protein].
Boundary reactions, extracellular space, both ways: 1,5-Diaminopentane; 1-hydroxy S-ibuprofen; 1-hydroxy S-ibuprofen-glucuronide; 1-OH-midazolam-glucuronide; 1-OH-midazolam; 2-Dehydro-3-deoxy-D-gluconate; 2-Demethylmenaquinone 8; 2-hydroxy-atorvastatin-acid / ortho-hydroxy-atorvastatin acid; 2-hydroxy-atorvastatin-acyl-glucuronide; 2-hydroxy-atorvastatin-lactone / ortho-hydroxy-atorvastatin lactone; 2-hydroxy-atorvastatin-lactone-glucuronide; 2-hydroxy-S-ibuprofen; 2-hydroxy S-ibuprofen-glucuronide; 2-Hydroxyphenylacetate; 2-Oxobutanoate; 2-Hydroxycarbamazepine; 2-Hydroxy Carbamazepine Glucuronide; 2-Hydroxymetronidazole; 2-Hydroxymetronidazole Glucuronide; 3-hydroxy S-ibuprofen; 3-hydroxy S-ibuprofen-glucuronide; 3-methoxy-acetaminophen; 3-Hydroxycarbamazepine; 3-Hydroxy Carbamazepine Glucuronide; 3-Hydroxydesloratadine; 3-Hydroxydesloratadine Glucuronide; 3-Hydroxy N-Desethylamiodarone (3-Hydroxy_MDEA) (M8); 3-Hydroxy N-Desethylamiodarone Glucuronide (3-Hydroxy_MDEA_Glc) (M15); 3-Hydroxymorphinan; 3-Hydroxymorphinan O-Glucuronide; 4-Aminobutanoate; 4-Aminobenzoate; 4-Dehydroxytempol; 4-Dehydroxytempol 1-O-Glucuronide; 4-OH-midazolam-glucuronide; 4-Hydroxydiclofenac; 4-Hydroxydiclofenac Glucuronide; 4-Hydroxybenzyl Ketoprofen; 4-Hydroxybenzyl Ketoprofen Glucuronide; 4-Hydroxy Levamisole (M1); 4-Hydroxy Levamisole Glucuronide; 4-Hydroxymethamphetamine; 4-Hydroxymethamphetamine Glucuronide; 4-Hydroxypropanolol; 4-Hydroxypropranolol Glucuronide; 4-Hydroxytriazolam; 4-Hydroxy Triazolam Glucuronide; 4-Hydroxyvoriconazole; 4-Hydroxyvoriconazole Glucuronide; 4-OH-midazolam; 5-Aminosalicylic Acid (Mesalamine); 5-Fluorouracil; 5-Methyltetrahydrofolate; 5-Hydroxy-Sulfapyridine; 5-Hydroxy-Sulfapyridine-O-Glucuronide; 5-hydroxy-fluvastatin; 5-hydroxy-fluvastatin-glucuronide; 6-beta-OH-gliclazide; 6-beta-OH-gliclazide-glucuronide; 6-hydroxy-fluvastatin; 6-hydroxy-fluvastatin-glucuronide; 7-beta-OH-gliclazide; 7-beta-OH-gliclazide-glucuronide; 7-Dehydrochenodeoxycholate; 3alpha,12alpha-Dihydroxy-7-oxo-5beta-cholanate; 7-hydroxy-Efavirenz; 7-hydroxy-Efavirenz Glucuronide; 8,14-Dihydroxyefavirenz; 8,14-Dihydroxyefavirenz Glucuronide; 8-hydroxy-Efavirenz; 8-hydroxy-Efavirenz Glucuronide; chenodeoxycholate; L-cysteate(1-); N-Hydroxylated Phenacetin; N-Hydroxylated Phenacetin Glucuronide; R-6-Hydroxywarfarin; R-6-Hydroxywarfarin Glucuronate; R-7-Hydroxywarfarin; R-7-Hydroxy Warfarin Glucuronate; R-8-Hydroxywarfarin; R-8-Hydroxywarfarin Glucuronate; S-4-Hydroxywarfarin; S-4-Hydroxywarfarin Glucuronate; S-6-Hydroxywarfarin; S-6-Hydroxywarfarin Glucuronate; Acetate; N-Acetyl-5-Aminosalicylic Acid; Acetyl 4-Aminobenzoylglycine; Acetyl 4-Aminobenzoylglycine Glucuronide; Acetoacetate; Acetaldehyde; N-acetyl-D-glucosamine; N-Acetylisoniazid; acetaminophen/ paracetamol; Acetaminophen Glucuronide; Acetaminophen glucuronide; Adenosine; Adenosylcobalamin; 2-Oxoglutarate; D-alanine; L-alanine; L-alanyl-L-aspartate; L-alanyl-L-glutamine; L-alanyl-L-glutamate; L-alanylglycine; L-alanyl-L-histidine; L-alanyl-L-leucine; L-alanyl-L-threonine; Allantoin; 4-Hydroxyalprazolam; 4-Hydroxyalprazolam Glucuronide; Alpha-Hydroxyalprazolam; Alpha-Hydroxyalprazolam Glucuronide; Desmethylalfentanil (AM14); Desmethylalfentanil Glucuronide (AM14 Glucuronide); AM1c (cyclosporine); AM1c-glucuronide (cyclosporine); N-(4-Hydroxyphenyl)Propanamide (AM5); N-(4-Hydroxyphenyl)Propanamide Glucuronide (AM5 Glucuronide); Desmethylnoralfentanil (AM6); Desmethylnoralfentanil Glucuronide (AM6 Glucuronide); Amiodarone; Carboxylamiodarone (M12); Carboxylamiodarone Glucuronide (M19); Amiodarone Glucuronide (M16); 4-Aminobenzoylglycine; 4-Aminobenzoylglycine Glucuronide; Oxidation Product Of M3 M6; Amantadine M6 Glucuronide; L-arabinose; Arbutin; L-arginine; L-asparagine; L-aspartate; atorvastatin-acid; atorvastatin-acyl-glucuronide / G2; atorvastatin-ether-glucuronide -G1; atorvastatin-lactone; atorvastatin-lactone-ether-glucuronide / G3; (Bis-(P-Hydroxyphenyl)-Pyridyl-2-Methane; Bis-(P-Hydroxy-Phenyl)-Pyridyl-2-Methane Glucuronide; BILR 355; BILR M10; BILR M12; BILR M14; BILR M15; BILR M16; BILR M7; Bosentan; Bosentan Glucuronide.
Boundary reactions, extracellular space, both ways: Biotin; Butyrate; butanesulfonate; benzoate; Benzoic Acid Glucuronide; Benzamide; calcium(2+); S-carboxy ibuprofen; S-carboxy ibuprofen glucuronide; Cob(I)alamin; Cob(II)alamin; Carbamazepine; Carbamazepine Glucuronide; Cadmium; CD6168; CD6168 Glucuronide; cellobiose; L-cysteinylglycine; Chloramphenicol; Chloramphenicol 3-Glucuronide; Choline; Cholate; Citrate; Chloride; Celecoxib; Carboxycelecoxib; Carboxycelecoxib Glucuronide; Celecoxib Glucuronide; Clopidogrel Carboxylic Acid; Clopidogrel Acyl-Beta-D-Glucuronide; Carbon dioxide; Co2+; L-Carnitine; cerivastatin-M1; cerivastatin-M23; cytosine; crotonobetaine; Cu2+; cerivastatin-M1-glucuronide; cerivastatin-M23-glucuronide; Cytidine; Deaminated Amiodarone (M5); Deaminated Amiodarone Glucuronide (M14); 2-deoxyadenosine; Diclofenac; Diclofenac Acyl Glucuronide; deoxycholic acid; Deoxycytidine; Di-N-Desethylamiodarone (DDEA); Di-N-Desethylamiodarone Glucuronide Conjugate (DDEA_Glc); Desmethylastemizole; Desmethylastemozole Glucuronide; Gemcitabine; 2,2-Difluorodeoxyuridine; glycochenodeoxycholate; Deoxyguanosine; 5,6-Dihydro-5-fluorouracil; Digoxin; Digoxin 16-Glucuronide; Deoxyinosine; Deleobuvir; Deleobuvir Glucuronide; Dimethylamine; Dimethyl sulfide; Dimethyl sulfoxide; 5-O-Desmethyl Donepezil; 6-O-Desmethyldonepezil; Donepezil Metabolite M11; Donepezil Metabolite M12; Donepezil Metabolite M13; Donepezil Metabolite M14; Donepezil Metabolite M9; Etravarine Dihydroxylated (M4, M5, M6); Etravarine Dihydroxylated Glucuronide; Dihydroxyvoriconazole; Dihydroxyvoriconazole Glucuronide; 2-deoxy-D-ribose; Deoxyuridine; Dextrorphan; Dextrorphan O-Glucuronide; Efavirenz; Efavirenz Glucuronide; Eltrombopag; Eltrombopag Glucuronide (M2); Eltrombopag M3 (Glucuronide Conjugate); Eltrombopag M4 (Glucuronide Conjugate); Estradiol c; 17beta-estradiol 3-glucosiduronic acid; Estriol c; 16-Glucuronide-estriol; Estrone cytosol; estrone 3-glucosiduronic acid; Ethanolamine; ethanesulfonate; Ethanol; Ezetimibe; Ezetimibe Glucuronide; formaldehyde; 5-Fluorocytosine; Fe2+; Fe3+; Ferrichrome; Folate; Formate; D-Fructose; D-Fructuronate; L-Fucose 1-phosphate; Fumarate; fluvastatin; fluvstatin-glucuronide; des-isopropyl-dihydro-fluvastatin-tetranor; des-isopropyl-dihydro-fluvastatin-tetranor-glucuronide; D-Glucose 6-phosphate; D-Galactose; D-Galactarate; D-Galactonate; galactitol; D-Galacturonate; D-Glucosamine; gamma-butyrobetaine; glycocholate; glucuronide-conjugate of 3-methoxy-acetaminophen; D-glucose; D-gluconate; D-glucarate(2-); D-glucuronate; L-glutamine; Galantamine; Galantamine Glucuronide; L-glutamate; Glycine; Glycyl-L-asparagine; Glycyl-L-aspartate; glycine betaine; Glycerol; Glycerol 3-phosphate; glycolate; Gly-Cys; Glycyl-L-glutamine; Glycyl-L-glutamate; Glycylleucine; Glycyl-L-methionine; Glycylphenylalanine; Glycylproline; Glycyl-L-tyrosine; Gemfibrozil; Gemfibrozil 1-O-Beta-Glucuronide; Gemfibrozil M1 (4-Ring Hydroxylated Metabolite); Gemfibrozil M2 (Benzyl Alcohol Metabolite); Gemfibrozil M3 (Benzoic Acid Metabolite).
Boundary reactions, extracellular space, both ways: M3 Glucuronide; M2 Glucuronide; M1 Glucuronide; Guanosine; glucuronide-thiomethyl-acetaminophen conjugate; proton; Hydrogen; Water; Hexadecanoate (n-C16:0); hexanesulfonate; Hg2+; L-histidine; Hesperetin; Hesperetin 3,7-Diglucuronide; Hesperetin 3-O-Glucuronide (Aglycone Of Hesperidin); Hesperetin 3-O-Sulfate; Hesperetin 3-O-Glucuronide 7-Sulfate; Hesperetin 7-O-Glucuronide (Aglycone Of Hesperidin); Hesperetin 7-O-Sulfate; Hesperetin 7-O-Glucuronide 3-Sulfate; Hypoxanthine; ibuprofen-S; ibuprofen acyl glucuronide; L-Idonate; L-isoleucine; Indomethacin; Indomethacin Glucuronide; indole-3-acetate; Indole; Inosine; Indinavir; Indanyl Glucuronide M1; Isethionic acid; Isoniazid; Isosorbide 5-Mononitrate; Isosorbide 5-Mononitrate 2-Beta-D-Glucuronide; potassium; Ketoprofen (2-(3-Benzoylphenyl)Propionic Acid); Ketoprofen Glucuronide; D-lactate; L-lactate; Lactulose; Lactose; L-leucine; Losartan-E3174/ losartan-M6; Losartan; Losartan-N1-glucuronide; Losartan-M4 (glucuronide derivative); Losartan-N2-glucuronide / Losartan-M7; L-lysine; L-malate; Maltose; Maltohexaose; maltotriose; D-Mannose; D-Mannose 6-phosphate; mannotriose (beta-1,4); Midazolam; Midazolam Glucuronide; Midazolam-Glucuronide; methanol; D-Methionine; L-methionine; L-methionyl-L-alanine; L-methionine-R-sulfoxide; L-Methionine Sulfoxide; magnesium; Misonidazole; Misonidazole Glucuronide; Mn2+; D-Mannitol; 3-(n-Morpholino)Propanesulfonic Acid; Menaquinone 7; Menaquinone 8; Morphine; Morphine 3-Glucuronide; Morphine 6-Glucuronide; methanesulfonate; Metronidazole; Metronidazole Beta-D-Glucuronide; Sodium; Nicotinate; Nicotinamide; Ammonium; NMN; Nitrite; Nitrate; Nisoldipine (M5); Nisoldipine (M5) Glucuronide; Norverapamil; Norverapamil Glucuronide; O2; octadecanoate (n-C18:0); O-Desmethylepigalantamine; O-Desmethylepigalantamine Glucuronide; O-Desmethylgalantamine; O-Desmethylgalantamine Glucuronide; Etravarine Monohydroxylated (M1, M2, M3); Etravarine Monohydroxylated Glucuronide (M7); P-Hydroxyphenobarbital; Phenobarbital O-Glucuronide; Ornithine; oxalate(2-); phenylacetate; Lead; p-Cresol; L-phenylalanine; Protoheme; p-hydroxyphenylpropionic acid; 3-(3-Hydroxyphenyl)Propionate Glucuronide; Phenacetin Glucuronide; hydrogenphosphate; Pimelate; (R)-Pantothenate; Propionate; Diphosphate; Phenylpropanoate; L-proline; Probenecid; Probenecid Acyl Beta-D-Glucuronide; Prontosil; Prontosil Glucuronide; Propranolol; Propranolol Glucuronide; Paroxetine Mi; Paroxetine Mii; Paroxetine Mii Glucuronide; Paroxetine Mi Glucuronide; Putrescine; pitavastatin; pitavastatin-glucuronide; pravastatin; pravastatin glucuronide; Pyridoxamine; Pyridoxal; Pyridoxine; R406; Lactam N-Glucuronide Of R406; R529; Glucuronide R529; R788 (Fostamatinib); Regorafenib; regorafenib-N-ß-glucuronide; Repaglinide; Repaglinide Acyl-Beta-D-Glucuronide; D-ribose; Riboflavin; L-Rhamnose; SKF 104557 (N-Despropyl Ropinirole); SKF 104557 Carbamyl Glucuronide.
Boundary reactions, extracellular space, both ways: SKF 96990; SKF 96990 Glucuronide; Hydroxy Ropinirole; SKF 89124 Glucuronide; rosuvastatin; rosuvastatin-glucuronide; Salicin; Sb-611855 (Intermediate Of M3); Sb_Y (Intermediate Of M4); D-glucitol; SCH 488128; SCH 57871; SCH 57871 Glucuronide; selenate; selenite; D-serine; L-serine; Nw 1689 (N-Dealkylated Safinamide); Nw 1689 Acyl Glucuronide; Sulfathiazole; Sulfathiazole Glucuronide; Siroheme; simvastatin-acyl-glucuronide; 2-Sulfamoylacetylphenol; 2-Sulfamoylacetylphenol Glucuronide; simvastatin dihydroxy acid form; SN-38; SN38 glucuronide; sulfate; Spermidine; Sulfinpyrazone; Sulfinpyrazone Glucuronide; Sulfinpyrazone Sulfone; Sulfinpyrazone Sulfone Glucuronide; Sitagliptin; Sitagliptin M3 (Ether Glucuronide Conjugate Of A Hydroxylated Derivative); Sitagliptin M4 (N-Carbomyl Glucuronide Conjugate); Succinate; Sucrose; sulfoacetate; D-Tagaturonate; N-(2-Methyl-3-Chlorophenyl)-Anthranilic Acid; Taurine; taurocholate; taurochenodeoxycholate; Taurodeoxycholic acid; Troglitazone; Troglitazone Glucuronide; 5,6,7,8-Tetrahydrofolate; Thiamin; L-threonine; thiomethyl-sulphoxide-conjugate-acetaminophen; Thymidine; Tolfenamic Acid; Tolfenamic Acid 1A; Tolfenamic Acid 1B; Tolfenamic Acid 1X; Tolfenamic Acid 2; Tolfenamic Acid 2A; Tolfenamic Acid 3; Tolfenamic Acid 4; N-(2-Hydroxymethyl-3-Chlorophenyl)-Anthranilic Acid; N-(2-Hydroxymethyl-3-Chloro-4-Hydroxyphenyl)-Anthranilic Acid; N-(2-Formyl-3-Chlorophenyl) Anthranilic Acid; N-(2-Methyl-3- Chloro-4-Hydroxyphenyl)-Anthranilic Acid; Tolfenamic Acid M4A; N-(2-Methyl-3-Chloro-5-Hydroxyphenyl)-Anthranilic Acid; Tolfenamic Acid M5A; Tolfenamic Acid M5B; N-(2-Carboxy-3-Chlorophenyl)-Anthranilic Acid; N-(2-Methyl-3-Chloro-4-Metoxyphenyl)-Anthranilic Acid; Telmisartan; Telmisartan Glucuronide; trimethylamine; thiomethyl-conjugate-acetaminophen; Trimethylamine N-oxide; Tolcapone; Tolcapone N-Acetyl Amino Metabolite; Tolcapone N-Acetyl Amino Glucuronide; Tolcapone Amine Derivative; Tolcapone Amine Glucuronide; Tolcapone 3-Beta-D-Glucuronide; Tempol 1-O-Glucuronide And 4-O-Glucoside; Tempol 4-O-Glucoside; Tempol 4-O-Glucuronide; Tempol Hydroxylamine; Trehalose; L-tryptophan; thiomethyl-sulphoxide-acetaminophen-glucuronide; thiosulfate(2-); tetradecanoate (n-C14:0); L-tyrosine; uracil; Uridine; L-valine; Xanthine; xanthosine; aldehydo-D-xylose; Zinc.

Genes: A1S3_RS02220, WP_000059111.1, A1S3_RS01720, A1S3_RS15235, WP_001281253.1, A1S3_RS09555, A1S3_RS05605, A1S3_RS18440, A1S3_RS14165, WP_001295576.1, A1S3_RS05420, WP_000844628.1, WP_000918827.1, A1S3_RS05690, A1S3_RS02225, A1S3_RS00405, A1S3_RS25120, WP_001553738.1, A1S3_RS22900, A1S3_RS01115, A1S3_RS17770, A1S3_RS02235, WP_001298010.1, A1S3_RS08770, A1S3_RS20180, A1S3_RS04170, A1S3_RS04155, A1S3_RS04875, A1S3_RS02570, A1S3_RS19225, A1S3_RS04250, A1S3_RS04145, A1S3_RS12630, A1S3_RS04695, A1S3_RS05425, A1S3_RS04195, A1S3_RS08825, A1S3_RS04880, A1S3_RS04175, A1S3_RS04205, A1S3_RS04200, A1S3_RS16390, A1S3_RS11580, A1S3_RS02565, A1S3_RS22090, A1S3_RS04190, A1S3_RS04980, A1S3_RS20160, A1S3_RS15285, A1S3_RS04140, A1S3_RS00120, A1S3_RS07870, A1S3_RS04235, A1S3_RS04240, A1S3_RS04210, A1S3_RS20945, A1S3_RS04180, A1S3_RS12640, A1S3_RS04215, A1S3_RS03845, A1S3_RS02215, A1S3_RS12635, A1S3_RS17760, A1S3_RS19220, A1S3_RS00400, A1S3_RS18165, A1S3_RS16225, A1S3_RS11955, A1S3_RS04025, A1S3_RS07565, A1S3_RS02925, A1S3_RS20955, A1S3_RS04275, A1S3_RS12995, A1S3_RS04690, A1S3_RS00115, A1S3_RS22085, A1S3_RS07885, A1S3_RS10120, A1S3_RS00125, A1S3_RS04310, WP_000004421.1, A1S3_RS08345, A1S3_RS21815, A1S3_RS04230, A1S3_RS04030, A1S3_RS20255, A1S3_RS04255, A1S3_RS04225, A1S3_RS04265, A1S3_RS04165, A1S3_RS04260, A1S3_RS12625, A1S3_RS22455, A1S3_RS06490, A1S3_RS04185, A1S3_RS22100, A1S3_RS02930, A1S3_RS04220, A1S3_RS12620, A1S3_RS04150, A1S3_RS04160, WP_000437380.1, A1S3_RS05415, A1S3_RS00110, A1S3_RS04960, WP_001031057.1, A1S3_RS02210, WP_000239730.1, A1S3_RS07880, A1S3_RS09115, A1S3_RS04270, A1S3_RS05470, A1S3_RS00105, A1S3_RS08115

Subsystem: Exchange/demand reaction